Histidine metabolism in Schizosaccharomyces pombe 972h-
Subsystem of No description (dengxiao01/model_contorl), a genome-scale metabolic model of Schizosaccharomyces pombe 972h-. It holds 13 reactions and 14 genes.
The model file names no subsystems; reactions are grouped by the subsystem or pathway that their identifiers have in BiGG, VMH, KEGG or MetaCyc, so a group may be only a fragment of its pathway.

1. mnxr100587, EC 1.1.1.23
   2 NADH + L-histidine + 3 H(+) ⇌ L-histidinol + 2 NAD(+) + H2O  (generic compartment 1)
   Genes: his2;SPBC1711.13

2. mnxr100642, EC 3.1.3.15
   L-histidinol + phosphate ⇌ L-histidinol phosphate + H2O  (generic compartment 1)
   Genes: SPOM_SPCC1672.01

3. mnxr95852, EC 2.6.1.9
   3-(imidazol-4-yl)-2-oxopropyl phosphate + L-glutamate ⇌ L-histidinol phosphate + 2-oxoglutarate  (generic compartment 1)
   Genes: his3;pi009;SPBC11B10.02c

4. mnxr100813, EC 4.2.1.19
   D-erythro-1-(imidazol-4-yl)glycerol 3-phosphate ⇌ 3-(imidazol-4-yl)-2-oxopropyl phosphate + H2O  (generic compartment 1)
   Genes: his5;SPBC21H7.07c

5. mnxr103169, EC 5.3.1.16
   1-(5-phospho-beta-D-ribosyl)-5-[(5-phospho-beta-D-ribosylamino)methylideneamino]imidazole-4-carboxamide ⇌ 5-[(5-phospho-1-deoxy-D-ribulos-1-ylimino)methylamino]-1-(5-phospho-beta-D-ribosyl)imidazole-4-carboxamide  (generic compartment 1)
   Genes: his6

6. mnxr188249, EC 2.4.2.-, 4.1.3.-, 4.3.2.10
   5-amino-1-(5-phospho-beta-D-ribosyl)imidazole-4-carboxamide + D-erythro-1-(imidazol-4-yl)glycerol 3-phosphate + H(+) + L-glutamate ⇌ 5-[(5-phospho-1-deoxy-D-ribulos-1-ylimino)methylamino]-1-(5-phospho-beta-D-ribosyl)imidazole-4-carboxamide + L-glutamine  (generic compartment 1)
   Genes: his4;SPBC418.01c;SPBC887.20c

7. mnxr106850, EC 2.1.1.44
   3 (S)-S-adenosyl-L-methionine + L-histidine ⇌ 3 S-adenosyl-L-homocysteine + 3 H(+) + hercynine  (generic compartment 1)
   Genes: egt1;mug158;SPBC1604.01;SPBC1677.01c

8. mnxr147535, EC 2.1.1.22
   (S)-S-adenosyl-L-methionine + carnosine ⇌ S-adenosyl-L-homocysteine + H(+) + anserine  (generic compartment 1)
   Genes: SPOM_SPBC1778.07

9. mnxr146119, EC 3.5.4.19
   1-(5-phospho-beta-D-ribosyl)-5-[(5-phospho-beta-D-ribosylamino)methylideneamino]imidazole-4-carboxamide ⇌ 1-(5-phospho-beta-D-ribosyl)-5'-AMP + H2O  (generic compartment 1)
   Genes: his7;SPBC29A3.02c

10. mnxr146121, EC 3.6.1.31
   diphosphate + H(+) + 1-(5-phospho-beta-D-ribosyl)-5'-AMP ⇌ 1-(5-phospho-beta-D-ribosyl)-ATP + H2O  (generic compartment 1)
   Genes: his7;SPBC29A3.02c

11. mnxr153057, EC 2.4.2.17
   5-phospho-alpha-D-ribose 1-diphosphate + ATP ⇌ diphosphate + 1-(5-phospho-beta-D-ribosyl)-ATP  (generic compartment 1)
   Genes: his1;SPAC25G10.05c

12. mnxr189826, EC 2.7.6.1
   alpha-D-ribose 5-phosphate + ATP ⇌ 5-phospho-alpha-D-ribose 1-diphosphate + 3 H(+) + AMP  (generic compartment 1)
   Genes: SPOM_SPAC4A8.14 or SPOM_SPCC1620.06C or prs5

13. mnxr95767, EC 3.5.3.4
   urea + (S)-ureidoglycolate ⇌ allantoate + H2O  (generic compartment 1)
   Genes: dal2